One subsystem of AGORA 1.03 Bacillus firmus DS1, a genome-scale metabolic model of Bacillus firmus DS1: 17 reactions and 28 genes.

- ATP + 5-Phospho-alpha-D-ribose 1-diphosphate → Diphosphate + 1-(5-Phosphoribosyl)-ATP in the cytosol. ATP phosphoribosyltransferase (EC 2.4.2.17), encoded by g.209412.CDS.1026 or (g.209412.CDS.1294 and unknown gene).
- H2O + 1-(5-Phosphoribosyl)-ATP → H+ + Diphosphate + 1-(5-Phosphoribosyl)-AMP in the cytosol. phosphoribosyl-ATP pyrophosphatase (EC 3.6.1.31), encoded by g.209412.CDS.1543 and g.209412.CDS.1543.
- H2O + 1-(5-Phosphoribosyl)-AMP → 1-(5-Phosphoribosyl)-5-[(5-phosphoribosylamino)methylideneamino]imidazole-4-carboxamide in the cytosol. phosphoribosyl-AMP cyclohydrolase (EC 3.5.4.19), encoded by g.209412.CDS.1543 and g.209412.CDS.1543.
- 1-(5-Phosphoribosyl)-5-[(5-phosphoribosylamino)methylideneamino]imidazole-4-carboxamide ⇌ 5-[(5-phospho-1-deoxyribulos-1-ylamino)methylideneamino]-1-(5-phosphoribosyl)imidazole-4-carboxamide in the cytosol. 1-(5-phosphoribosyl)-5-[(5-phosphoribosylamino)methylideneamino)imidazole-4-carboxamide isomerase (EC 5.3.1.16), encoded by g.209412.CDS.1243.
- L-glutamine + 5-[(5-phospho-1-deoxyribulos-1-ylamino)methylideneamino]-1-(5-phosphoribosyl)imidazole-4-carboxamide → 5-Amino-1-(5-Phospho-D-ribosyl)imidazole-4-carboxamide + D-erythro-1-(Imidazol-4-yl)glycerol 3-phosphate + L-glutamate(1-) + H+ in the cytosol. Imidazole-glycerol-3-phosphate synthase (EC 2.4.2.-, 4.1.3.-, 4.3.2.), encoded by g.209412.CDS.1706 and g.209412.CDS.1122.
- D-erythro-1-(Imidazol-4-yl)glycerol 3-phosphate → H2O + 3-(Imidazol-4-yl)-2-oxopropyl phosphate in the cytosol. imidazoleglycerol-phosphate dehydratase (EC 4.2.1.19), encoded by g.209412.CDS.1597.
- 2-Oxoglutarate + L-Histidinol phosphate ⇌ L-glutamate(1-) + 3-(Imidazol-4-yl)-2-oxopropyl phosphate in the cytosol. Histidinol-phosphate aminotransferase (EC 2.6.1.9), encoded by (g.209412.CDS.4062 or g.209412.CDS.2828) and (g.209412.CDS.4062 or g.209412.CDS.2828).
- H2O + L-Histidinol phosphate → L-Histidinol + phosphate in the cytosol. histidinol-phosphatase (EC 3.1.3.15), encoded by g.209412.CDS.2174 or g.209412.CDS.2080.
- H2O + L-Histidinol + 2 NAD+ → 3 H+ + L-histidine + 2 NADH in the cytosol. histidinol dehydrogenase (EC 1.1.1.23), encoded by g.209412.CDS.1281 or g.209412.CDS.1135.
- L-histidine → Ammonium + Urocanate in the cytosol. Histidase, encoded by g.209412.CDS.3991 or g.209412.CDS.582.
- H2O + Urocanate → 4-Imidazolone-5-propanoate in the cytosol. Urocanase (EC 4.2.1.49), encoded by g.209412.CDS.2994 or g.209412.CDS.1089.
- 4-Imidazolone-5-propanoate + H2O → N-Formimidoyl-L-glutamate + H+ in the cytosol. Imidazolonepropionase (EC 3.5.2, 3.5.2.7), encoded by g.209412.CDS.3885 or g.209412.CDS.4622.
- N-Formimidoyl-L-glutamate + H2O + H+ → Formamide + L-glutamate(1-) in the cytosol. formimidoylglutamase (EC 3.5.3.8), encoded by g.209412.CDS.3158 or g.209412.CDS.5237.
- L-Histidinol + NAD+ ⇌ H+ + L-Histidinal + NADH in the cytosol. L-histidinol:NAD+ oxidoreductase, encoded by (g.209412.CDS.1135 or g.209412.CDS.1281) or (g.209412.CDS.1281 or g.209412.CDS.1135).
- H2O + L-Histidinal + NAD+ → 2 H+ + L-histidine + NADH in the cytosol. L-histidinal:NAD+ oxidoreductase, encoded by (g.209412.CDS.1135 or g.209412.CDS.1281) or (g.209412.CDS.1281 or g.209412.CDS.1135).
- H2O + imidazole-4-acetaldehyde + NAD+ → 2 H+ + imidazol-4-ylacetate + NADH in the cytosol. Imidazole Acetaldeyde Dehydrogenase (EC 1.2.1.3), encoded by g.209412.CDS.897 or g.209412.CDS.2131 or g.209412.CDS.3628 or g.209412.CDS.2291 or g.209412.CDS.2941.
- H2O + Indole-3-acetamide → indole-3-acetate + Ammonium in the cytosol. iad[c] amidohydrolase, encoded by g.209412.CDS.1199 or g.209412.CDS.3543.

Subsystem: Histidine metabolism